Agrobacterium_tumefaciens_str._C58_SEED_model (yw595/SEED): Glycerolipid metabolism
Organism: Agrobacterium fabrum str. C58
4 reactions and 19 genes.
The model file names no subsystems; reactions are grouped by the subsystem or pathway that their identifiers have in BiGG, VMH, KEGG or MetaCyc, so a group may be only a fragment of its pathway.

- ATP + Glycerone <-> ADP + Glycerone-phosphate in the cytosol. ATP:glycerone phosphotransferase (EC 2.7.1.29), encoded by peg.3383.
- ATP + Glycerol <-> ADP + Glycerol-3-phosphate in the cytosol. ATP:glycerol 3-phosphotransferase (EC 2.7.1.30), encoded by peg.3714.
- NAD + Glycerol <-> NADH + H+ + D-Glyceraldehyde in the cytosol. Glycerol:NAD+ oxidoreductase (EC 1.1.1.2), encoded by (peg.2161) or (peg.1580) or (peg.4916) or (peg.4098) or (peg.2031) or (peg.1613) or (peg.618) or (peg.4043) or (peg.2151).
- H2O + NAD + D-Glyceraldehyde <-> NADH + 2 H+ + Glycerate in the cytosol. D-Glyceraldehyde:NAD+ oxidoreductase (EC 1.2.1.3), encoded by (peg.4903) or (peg.2233) or (peg.3767) or (peg.3776) or (peg.2152) or (peg.4655) or (peg.4048) or (peg.3241).